Phosphonate and phosphinate metabolism in [Eubacterium] sp. CAG:38 (metagenomic species pangenome msp_0048)
Subsystem of Gut microbiome atlas model msp_0048, a genome-scale metabolic model of [Eubacterium] sp. CAG:38 (metagenomic species pangenome msp_0048). It holds 5 reactions.
The model file names no subsystems; reactions are grouped by the subsystem or pathway that their identifiers have in BiGG, VMH, KEGG or MetaCyc, so a group may be only a fragment of its pathway.

1. Phosphoenolpyruvate 2,3-phosphonomutase, EC 5.4.2.9
   Phosphoenolpyruvate => H+ + 3-Phosphonopyruvate  (cytosol)

2. 3-phosphonopyruvate carboxy-lyase, EC 4.1.1.82
   H+ + 3-Phosphonopyruvate => CO2 + Phosphonoacetaldehyde  (cytosol)

3. (2-Aminoethyl)phosphonate:pyruvate aminotransferase, EC 2.6.1.37
   Pyruvate + Ciliatine <=> L-Alanine + Phosphonoacetaldehyde  (cytosol)

4. CTP:choline-phosphate cytidylyltransferase, EC 2.7.7.15
   CTP + H+ + 2-Trimethylaminoethylphosphonate <=> PPi + CMP-2-trimethylaminoethylphosphonate  (cytosol)

5. acetyl-CoA:demethylphosphinothricin N-acetyltransferase, EC 2.3.1.-, 2.3.1.183
   Acetyl-CoA + Demethylphosphinothricin <=> CoA + N-Adpt  (cytosol)